Methylglyoxal Degradation I (PW355817)

Organism: Escherichia coli str. K-12 substr. DH10B
Category: Metabolic
Propagated by homology from PW002113

Summary
The degradation of methylglyoxal starts with methylglyoxal being degraded by interacting with glutathione and a glyoxalase resulting in the release of a (R)-S-lactoylglutatione. This compound in turn reacts with a water molecule through a glyoxalase II resulting in the releas of glutathione, a hydrogen ion and an R-lactate. The R-lactate in turn reacts with an ubiquinone through a D-lactate dehydrogenase resulting in the release of an ubiquinol and a pyruvate which can then be incorporated the pyruvate metabolism